# Cardiolipin Biosynthesis CL(a-13:0/i-15:0/i-19:0/i-20:0)[rac] (SMP0508410)

Organism: Mus musculus
Category: Metabolite Pathway / Metabolic

## Summary
Cardiolipin (CL) is an important component of the inner mitochondrial membrane where it constitutes about 20% of the total lipid composition. It is essential for the optimal function of numerous enzymes that are involved in mitochondrial energy metabolism (Wikipedia). Cardiolipin biosynthesis occurs mainly in the mitochondria, but there also exists an alternative synthesis route for CDP-diacylglycerol that takes place in the endoplasmic reticulum. This second route may supplement this pathway. All membrane-localized enzymes are coloured dark green in the image. First, dihydroxyacetone phosphate (or glycerone phosphate) from glycolysis is used by the cytosolic enzyme glycerol-3-phosphate dehydrogenase [NAD(+)] to synthesize sn-glycerol 3-phosphate. Second, the mitochondrial outer membrane enzyme glycerol-3-phosphate acyltransferase esterifies an acyl-group to the sn-1 position of sn-glycerol 3-phosphate to form 1-acyl-sn-glycerol 3-phosphate (lysophosphatidic acid or LPA). Third, the enzyme 1-acyl-sn-glycerol-3-phosphate acyltransferase converts LPA into phosphatidic acid (PA or 1,2-diacyl-sn-glycerol 3-phosphate) by esterifying an acyl-group to the sn-2 position of the glycerol backbone. PA is then transferred to the inner mitochondrial membrane to continue cardiolipin synthesis. Fourth, magnesium-dependent phosphatidate cytidylyltransferase catalyzes the conversion of PA into CDP-diacylglycerol. Fifth, CDP-diacylglycerol--glycerol-3-phosphate 3-phosphatidyltransferase synthesizes phosphatidylglycerophosphate (PGP). Sixth, phosphatidylglycerophosphatase and protein-tyrosine phosphatase dephosphorylates PGP to form phosphatidylglycerol (PG). Last, cardiolipin synthase catalyzes the synthesis of cardiolipin by transferring a phosphatidyl group from a second CDP-diacylglycerol to PG. It requires a divalent metal cation cofactor.

## Reactions among these elements
1. Dihydroxyacetone phosphate + NADH => Glycerol 3-phosphate + NAD; enzyme: Glycerol-3-phosphate dehydrogenase [NAD(+)], cytoplasmic (Gpd1)
2. Anteisotridecanoyl-CoA + Glycerol 3-phosphate => Coenzyme A + LysoPA(a-13:0/0:0); enzyme: Glycerol-3-phosphate acyltransferase
3. LysoPA(a-13:0/0:0) + Isopentadecanoyl-CoA => PA(a-13:0/i-15:0) + Coenzyme A; enzyme: 1-Acyl-sn-glycerol-3-phosphate acyltransferase epsilon
4. Cytidine triphosphate + PA(a-13:0/i-15:0) => Pyrophosphate + CDP-DG(a-13:0/i-15:0); enzyme: Phosphatidate cytidylyltransferase 2
5. CDP-DG(a-13:0/i-15:0) + Glycerol 3-phosphate => PGP(a-13:0/i-15:0) + Cytidine monophosphate; enzyme: CDP-diacylglycerol--glycerol-3-phosphate 3-phosphatidyltransferase, mitochondrial

## Proteins
Glycerol-3-phosphate dehydrogenase [NAD(+)], cytoplasmic (Gpd1, P13707); Glycerol-3-phosphate dehydrogenase [NAD(+)], cytoplasmic (Gpd1, Q5DTS5); 1-Acyl-sn-glycerol-3-phosphate acyltransferase epsilon (Agpat5, Q9D1E8); 1-acyl-sn-glycerol-3-phosphate acyltransferase epsilon (Agpat5, Q8CGN6); Phosphatidate cytidylyltransferase 2 (Cds2, Q99L43); Phosphatidate cytidylyltransferase 2 (Cds2, Q6NSU1); CDP-diacylglycerol--glycerol-3-phosphate 3-phosphatidyltransferase, mitochondrial (Pgs1, Q8BHF7); CDP-diacylglycerol--glycerol-3-phosphate 3-phosphatidyltransferase, mitochondrial (Pgs1, Q8R4R7); Phosphatidylglycerophosphatase and protein-tyrosine phosphatase 1 (Ptpmt1, Q66GT5); Phosphatidylglycerophosphatase and protein-tyrosine phosphatase 1 (Ptpmt1, Q9D622); Glycerol-3-phosphate acyltransferase; Cardiolipin synthase

## Genes in the diagram
Gpam, Crls1

## Metabolites
Anteisotridecanoyl-CoA; CDP-DG(a-13:0/i-15:0); CDP-DG(i-19:0/i-20:0); Coenzyme A; Cytidine monophosphate; Cytidine triphosphate; Dihydroxyacetone phosphate; Glycerol 3-phosphate; Hydrogen Ion; Isopentadecanoyl-CoA; LysoPA(a-13:0/0:0); NAD; NADH; PA(a-13:0/i-15:0); PG(16:0/16:0); PGP(a-13:0/i-15:0); Phosphate; Pyrophosphate; Water

## References
PMID 3027100, PMID 3755721, PMID 3015943, PMID 1721057, PMID 16682971, PMID 16141072